One subsystem of KBase model GCF_000185905.1, a genome-scale metabolic model of Mesorhizobium ciceri biovar biserrulae WSM1271: 3 reactions and 3 genes.
The model file names no subsystems; reactions are grouped by the subsystem or pathway that their identifiers have in BiGG, VMH, KEGG or MetaCyc, so a group may be only a fragment of its pathway.

1. UDP-N-acetylmuramate:L-alanine ligase (ADP-forming), EC 6.3.2.8
   ATP + L-Alanine + UDP-MurNAc -> ADP + Phosphate + H+ + UDP-N-acetylmuramoyl-L-alanine  (cytosol)
   Genes: Mesci_3151

2. UDP-N-acetylmuramoyl-L-alanine:D-glutamate ligase(ADP-forming), EC 6.3.2.9
   ATP + D-Glutamate + UDP-N-acetylmuramoyl-L-alanine -> ADP + Phosphate + H+ + UDP-N-acetylmuramoyl-L-alanyl-D-glutamate  (cytosol)
   Genes: Mesci_3148

3. glutamate racemase, EC 5.1.1.3
   L-Glutamate <-> D-Glutamate  (cytosol)
   Genes: Mesci_4373

Genes: Mesci_3151, Mesci_3148, Mesci_4373

Subsystem: D-Glutamine and D-glutamate metabolism